Pathway: Biosynthesis of nucleotide sugars - Fomitiporia mediterranea
KEGG pathway fme01250
Organism: Fomitiporia mediterranea (Eukaryotes > Fungi > Basidiomycetes > Agaricomycetes)
Projected from a reference pathway through KEGG orthologs, so not all of it need apply to this organism.
Class: Pathway map

UDP-GlcNAc biosynthesis, eukaryotes, Fru-6P => UDP-GlcNAc (module M00892, complete in this genome)
(1) D-Fructose 6-phosphate => D-Glucosamine 6-phosphate. L-Glutamine + D-Fructose 6-phosphate <=> L-Glutamate + D-Glucosamine 6-phosphate (R00768, EC 2.6.1.16). Catalysed by glutamine---fructose-6-phosphate transaminase (isomerizing): FOMMEDRAFT_128423.
(2) D-Glucosamine 6-phosphate => N-Acetyl-D-glucosamine 6-phosphate. Acetyl-CoA + D-Glucosamine 6-phosphate <=> CoA + N-Acetyl-D-glucosamine 6-phosphate (R02058, EC 2.3.1.4). Catalysed by glucosamine-phosphate N-acetyltransferase: FOMMEDRAFT_101242.
(3) N-Acetyl-D-glucosamine 6-phosphate <=> N-Acetyl-alpha-D-glucosamine 1-phosphate (R08193, EC 5.4.2.3). Catalysed by phosphoacetylglucosamine mutase: FOMMEDRAFT_121613.
(4) N-Acetyl-alpha-D-glucosamine 1-phosphate => UDP-N-acetyl-alpha-D-glucosamine. UTP + N-Acetyl-alpha-D-glucosamine 1-phosphate <=> Diphosphate + UDP-N-acetyl-alpha-D-glucosamine (R00416, EC 2.7.7.23). Catalysed by UDP-N-acetylglucosamine/UDP-N-acetylgalactosamine diphosphorylase: FOMMEDRAFT_31684.

UDP-Glc biosynthesis, Glc => UDP-Glc (module M00549, complete in this genome)
(1) alpha-D-Glucose => alpha-D-Glucose 6-phosphate. ATP + alpha-D-Glucose <=> ADP + alpha-D-Glucose 6-phosphate (R01786, EC 2.7.1.1). Catalysed by hexokinase: FOMMEDRAFT_168547, FOMMEDRAFT_21699.
(2) alpha-D-Glucose 6-phosphate => D-Glucose 1-phosphate. D-Glucose 1-phosphate <=> alpha-D-Glucose 6-phosphate (R00959, EC 5.4.2.2). Catalysed by phosphoglucomutase: FOMMEDRAFT_127398.
(3) D-Glucose 1-phosphate => UDP-glucose. UTP + D-Glucose 1-phosphate <=> Diphosphate + UDP-glucose (R00289, EC 2.7.7.9). Catalysed by UTP--glucose-1-phosphate uridylyltransferase: FOMMEDRAFT_156563.

GDP-Man biosynthesis, Man => GDP-Man (module M01015, complete in this genome)
(1) D-Mannose => D-Mannose 6-phosphate. ATP + D-Mannose <=> ADP + D-Mannose 6-phosphate (R01326, EC 2.7.1.1). Catalysed by hexokinase: FOMMEDRAFT_168547, FOMMEDRAFT_21699.
(2) D-Mannose 6-phosphate <=> D-Mannose 1-phosphate (R01818, EC 5.4.2.8). Catalysed by phosphomannomutase: FOMMEDRAFT_115788, FOMMEDRAFT_164461.
(3) D-Mannose 1-phosphate => GDP-mannose. GTP + D-Mannose 1-phosphate <=> Diphosphate + GDP-mannose (R00885, EC 2.7.7.13). Catalysed by mannose-1-phosphate guanylyltransferase: FOMMEDRAFT_73233, FOMMEDRAFT_87147.

UDP-Gal biosynthesis, Gal => UDP-Gal (module M00554, complete in this genome)
(1) alpha-D-Galactose => alpha-D-Galactose 1-phosphate. ATP + alpha-D-Galactose <=> ADP + alpha-D-Galactose 1-phosphate (R01092, EC 2.7.1.6). Catalysed by galactokinase: FOMMEDRAFT_103118.
(2) alpha-D-Galactose 1-phosphate => UDP-alpha-D-galactose. UDP-glucose + alpha-D-Galactose 1-phosphate <=> D-Glucose 1-phosphate + UDP-alpha-D-galactose (R00955, EC 2.7.7.12). Catalysed by UDPglucose--hexose-1-phosphate uridylyltransferase: FOMMEDRAFT_138296.

GDP-L-Fuc biosynthesis, GDP-Man => GDP-L-Fuc (module M01016, complete in this genome)
(1) GDP-mannose => GDP-4-dehydro-6-deoxy-D-mannose. GDP-mannose <=> GDP-4-dehydro-6-deoxy-D-mannose + H2O (R00888, EC 4.2.1.47). Catalysed by GDPmannose 4,6-dehydratase: FOMMEDRAFT_109175.
(2) GDP-4-dehydro-6-deoxy-D-mannose => GDP-L-fucose. GDP-L-fucose + NADP+ <=> GDP-4-dehydro-6-deoxy-D-mannose + NADPH + H+ (R05692, EC 1.1.1.271). Catalysed by GDP-L-fucose synthase: FOMMEDRAFT_78932.

UDP-Xyl/L-Ara biosynthesis, UDP-Glc => UDP-Xyl => UDP-L-Ala (module M00997, partly present)
(1) UDP-glucose => UDP-glucuronate. UDP-glucose + H2O + 2 NAD+ <=> UDP-glucuronate + 2 NADH + 2 H+ (R00286, EC 1.1.1.22). Catalysed by UDPglucose 6-dehydrogenase: FOMMEDRAFT_17672.
(2) UDP-glucuronate => UDP-D-xylose. UDP-glucuronate <=> UDP-D-xylose + CO2 (R01384, EC 4.1.1.35). Catalysed by UDP-glucuronate decarboxylase: FOMMEDRAFT_147971.
(3) UDP-D-xylose <=> UDP-L-arabinose. Reaction R01473. No gene is listed for this step.

Further reactions
D-Fructose 6-phosphate <=> D-Mannose 6-phosphate. D-Mannose 6-phosphate <=> D-Fructose 6-phosphate (R00772, EC 5.3.1.8). Catalysed by mannose-6-phosphate isomerase: FOMMEDRAFT_143436, FOMMEDRAFT_149389, FOMMEDRAFT_165571.
N-Acetyl-alpha-D-galactosamine 1-phosphate => UDP-N-acetyl-D-galactosamine. UTP + N-Acetyl-alpha-D-galactosamine 1-phosphate <=> Diphosphate + UDP-N-acetyl-D-galactosamine (R10183, EC 2.7.7.83). Catalysed by UDP-N-acetylglucosamine/UDP-N-acetylgalactosamine diphosphorylase: FOMMEDRAFT_31684.
myo-Inositol => D-Glucuronate. myo-Inositol + Oxygen <=> D-Glucuronate + H2O (R01184, EC 1.13.99.1). Catalysed by inositol oxygenase: FOMMEDRAFT_128234, FOMMEDRAFT_92526.
UDP-glucose <=> UDP-alpha-D-galactose (R00291, EC 5.1.3.2). Catalysed by UDP-glucose 4-epimerase: FOMMEDRAFT_23605.
alpha-D-Glucose 6-phosphate <=> D-Fructose 6-phosphate (R13199, EC 5.3.1.9). Catalysed by glucose-6-phosphate isomerase: FOMMEDRAFT_26365.
D-Fructose => D-Fructose 6-phosphate. ATP + D-Fructose <=> ADP + D-Fructose 6-phosphate (R00760, EC 2.7.1.1). Catalysed by hexokinase: FOMMEDRAFT_168547, FOMMEDRAFT_21699.
D-Glucosamine => D-Glucosamine 6-phosphate. ATP + D-Glucosamine <=> ADP + D-Glucosamine 6-phosphate (R01961, EC 2.7.1.1). Catalysed by hexokinase: FOMMEDRAFT_168547, FOMMEDRAFT_21699.

Modules complete in this genome
UDP-Glc biosynthesis, Glc => UDP-Glc (M00549)
UDP-Gal biosynthesis, Gal => UDP-Gal (M00554)
UDP-GlcNAc biosynthesis, eukaryotes, Fru-6P => UDP-GlcNAc (M00892)
GDP-L-Fuc biosynthesis, GDP-Man => GDP-L-Fuc (M01016)
GDP-Man biosynthesis, Man => GDP-Man (M01015)
GDP-Man biosynthesis, Fru-6P => GDP-Man (M01000)
